modelSCE_Humantransferin (edkerk/pcSecYeastSpecies): Reactions with no subsystem (part 63 of 128)
Organism: Saccharomyces cerevisiae S288C
21260 reactions and 874 genes.

- monolysocardiolipin (2-18:1, 3-16:1, 4-18:1) + phosphatidylcholine (1-16:0, 2-16:1) -> cardiolipin (1-16:1, 2-18:1, 3-16:1, 4-18:1) + 1-acylglycerophosphocholine (16:0) in the mitochondrial membrane. MLCL (2-18:1, 3-16:1, 4-18:1):PC (1-16:0, 2-16:1) acyltransferase, mitochondrial membrane, encoded by TAZ1.
- cardiolipin (1-16:1, 2-18:1, 3-16:1, 4-18:1) + 1-acylglycerophosphocholine (16:1) -> monolysocardiolipin (2-18:1, 3-16:1, 4-18:1) + phosphatidylcholine (1-16:1, 2-16:1) in the mitochondrial membrane. MLCL (2-18:1, 3-16:1, 4-18:1):PC (1-16:1, 2-16:1) acyltransferase, mitochondrial membrane, encoded by TAZ1.
- monolysocardiolipin (2-18:1, 3-16:1, 4-18:1) + phosphatidylcholine (1-16:1, 2-16:1) -> cardiolipin (1-16:1, 2-18:1, 3-16:1, 4-18:1) + 1-acylglycerophosphocholine (16:1) in the mitochondrial membrane. MLCL (2-18:1, 3-16:1, 4-18:1):PC (1-16:1, 2-16:1) acyltransferase, mitochondrial membrane, encoded by TAZ1.
- cardiolipin (1-16:1, 2-18:1, 3-16:1, 4-18:1) + 1-acylglycerophosphocholine (18:0) -> monolysocardiolipin (2-18:1, 3-16:1, 4-18:1) + phosphatidylcholine (1-18:0, 2-16:1) in the mitochondrial membrane. MLCL (2-18:1, 3-16:1, 4-18:1):PC (1-18:0, 2-16:1) acyltransferase, mitochondrial membrane, encoded by TAZ1.
- monolysocardiolipin (2-18:1, 3-16:1, 4-18:1) + phosphatidylcholine (1-18:0, 2-16:1) -> cardiolipin (1-16:1, 2-18:1, 3-16:1, 4-18:1) + 1-acylglycerophosphocholine (18:0) in the mitochondrial membrane. MLCL (2-18:1, 3-16:1, 4-18:1):PC (1-18:0, 2-16:1) acyltransferase, mitochondrial membrane, encoded by TAZ1.
- cardiolipin (1-16:1, 2-18:1, 3-16:1, 4-18:1) + 1-acylglycerophosphocholine (18:1) -> monolysocardiolipin (2-18:1, 3-16:1, 4-18:1) + phosphatidylcholine (1-18:1, 2-16:1) in the mitochondrial membrane. MLCL (2-18:1, 3-16:1, 4-18:1):PC (1-18:1, 2-16:1) acyltransferase, mitochondrial membrane, encoded by TAZ1.
- monolysocardiolipin (2-18:1, 3-16:1, 4-18:1) + phosphatidylcholine (1-18:1, 2-16:1) -> cardiolipin (1-16:1, 2-18:1, 3-16:1, 4-18:1) + 1-acylglycerophosphocholine (18:1) in the mitochondrial membrane. MLCL (2-18:1, 3-16:1, 4-18:1):PC (1-18:1, 2-16:1) acyltransferase, mitochondrial membrane, encoded by TAZ1.
- cardiolipin (1-16:1, 2-18:1, 3-16:1, 4-18:1) + 1-acylglycerophosphocholine (16:0) -> monolysocardiolipin (1-16:1, 2-18:1, 4-18:1) + phosphatidylcholine (1-16:0, 2-16:1) in the mitochondrial membrane. MLCL (1-16:1, 2-18:1, 4-18:1):PC (1-16:0, 2-16:1) acyltransferase, mitochondrial membrane, encoded by TAZ1.
- monolysocardiolipin (1-16:1, 2-18:1, 4-18:1) + phosphatidylcholine (1-16:1, 2-16:1) -> cardiolipin (1-16:1, 2-18:1, 3-16:1, 4-18:1) + 1-acylglycerophosphocholine (16:1) in the mitochondrial membrane. MLCL (1-16:1, 2-18:1, 4-18:1):PC (1-16:1, 2-16:1) acyltransferase, mitochondrial membrane, encoded by TAZ1.
- cardiolipin (1-16:1, 2-18:1, 3-16:1, 4-18:1) + 1-acylglycerophosphocholine (16:1) -> monolysocardiolipin (1-16:1, 2-18:1, 4-18:1) + phosphatidylcholine (1-16:1, 2-16:1) in the mitochondrial membrane. MLCL (1-16:1, 2-18:1, 4-18:1):PC (1-16:1, 2-16:1) acyltransferase, mitochondrial membrane, encoded by TAZ1.
- monolysocardiolipin (1-16:1, 2-18:1, 4-18:1) + phosphatidylcholine (1-18:0, 2-16:1) -> cardiolipin (1-16:1, 2-18:1, 3-16:1, 4-18:1) + 1-acylglycerophosphocholine (18:0) in the mitochondrial membrane. MLCL (1-16:1, 2-18:1, 4-18:1):PC (1-18:0, 2-16:1) acyltransferase, mitochondrial membrane, encoded by TAZ1.
- cardiolipin (1-16:1, 2-18:1, 3-16:1, 4-18:1) + 1-acylglycerophosphocholine (18:0) -> monolysocardiolipin (1-16:1, 2-18:1, 4-18:1) + phosphatidylcholine (1-18:0, 2-16:1) in the mitochondrial membrane. MLCL (1-16:1, 2-18:1, 4-18:1):PC (1-18:0, 2-16:1) acyltransferase, mitochondrial membrane, encoded by TAZ1.
- monolysocardiolipin (1-16:1, 2-18:1, 4-18:1) + phosphatidylcholine (1-18:1, 2-16:1) -> cardiolipin (1-16:1, 2-18:1, 3-16:1, 4-18:1) + 1-acylglycerophosphocholine (18:1) in the mitochondrial membrane. MLCL (1-16:1, 2-18:1, 4-18:1):PC (1-18:1, 2-16:1) acyltransferase, mitochondrial membrane, encoded by TAZ1.
- cardiolipin (1-16:1, 2-18:1, 3-16:1, 4-18:1) + 1-acylglycerophosphocholine (18:1) -> monolysocardiolipin (1-16:1, 2-18:1, 4-18:1) + phosphatidylcholine (1-18:1, 2-16:1) in the mitochondrial membrane. MLCL (1-16:1, 2-18:1, 4-18:1):PC (1-18:1, 2-16:1) acyltransferase, mitochondrial membrane, encoded by TAZ1.
- monolysocardiolipin (1-16:1, 2-18:1, 4-18:1) + phosphatidylcholine (1-16:0, 2-18:1) -> 1-acylglycerophosphocholine (16:0) + cardiolipin (1-16:1, 2-18:1, 3-18:1, 4-18:1) in the mitochondrial membrane. MLCL (1-16:1, 2-18:1, 4-18:1):PC (1-16:0, 2-18:1) acyltransferase, mitochondrial membrane, encoded by TAZ1.
- 1-acylglycerophosphocholine (16:0) + cardiolipin (1-18:1, 2-18:1, 3-16:0, 4-18:1) -> monolysocardiolipin (2-18:1, 3-16:0, 4-18:1) + phosphatidylcholine (1-16:0, 2-18:1) in the mitochondrial membrane. MLCL (2-18:1, 3-16:0, 4-18:1):PC (1-16:0, 2-18:1) acyltransferase, mitochondrial membrane, encoded by TAZ1.
- monolysocardiolipin (2-18:1, 3-16:0, 4-18:1) + phosphatidylcholine (1-16:1, 2-16:1) -> cardiolipin (1-16:1, 2-18:1, 3-16:0, 4-18:1) + 1-acylglycerophosphocholine (16:1) in the mitochondrial membrane. MLCL (2-18:1, 3-16:0, 4-18:1):PC (1-16:1, 2-16:1) acyltransferase, mitochondrial membrane, encoded by TAZ1.
- cardiolipin (1-16:1, 2-18:1, 3-16:0, 4-18:1) + 1-acylglycerophosphocholine (16:1) -> monolysocardiolipin (2-18:1, 3-16:0, 4-18:1) + phosphatidylcholine (1-16:1, 2-16:1) in the mitochondrial membrane. MLCL (2-18:1, 3-16:0, 4-18:1):PC (1-16:1, 2-16:1) acyltransferase, mitochondrial membrane, encoded by TAZ1.
- monolysocardiolipin (2-18:1, 3-16:0, 4-18:1) + phosphatidylcholine (1-18:0, 2-16:1) -> cardiolipin (1-16:1, 2-18:1, 3-16:0, 4-18:1) + 1-acylglycerophosphocholine (18:0) in the mitochondrial membrane. MLCL (2-18:1, 3-16:0, 4-18:1):PC (1-18:0, 2-16:1) acyltransferase, mitochondrial membrane, encoded by TAZ1.
- cardiolipin (1-16:1, 2-18:1, 3-16:0, 4-18:1) + 1-acylglycerophosphocholine (18:0) -> monolysocardiolipin (2-18:1, 3-16:0, 4-18:1) + phosphatidylcholine (1-18:0, 2-16:1) in the mitochondrial membrane. MLCL (2-18:1, 3-16:0, 4-18:1):PC (1-18:0, 2-16:1) acyltransferase, mitochondrial membrane, encoded by TAZ1.
- monolysocardiolipin (2-18:1, 3-16:0, 4-18:1) + phosphatidylcholine (1-18:1, 2-16:1) -> cardiolipin (1-16:1, 2-18:1, 3-16:0, 4-18:1) + 1-acylglycerophosphocholine (18:1) in the mitochondrial membrane. MLCL (2-18:1, 3-16:0, 4-18:1):PC (1-18:1, 2-16:1) acyltransferase, mitochondrial membrane, encoded by TAZ1.
- cardiolipin (1-16:1, 2-18:1, 3-16:0, 4-18:1) + 1-acylglycerophosphocholine (18:1) -> monolysocardiolipin (2-18:1, 3-16:0, 4-18:1) + phosphatidylcholine (1-18:1, 2-16:1) in the mitochondrial membrane. MLCL (2-18:1, 3-16:0, 4-18:1):PC (1-18:1, 2-16:1) acyltransferase, mitochondrial membrane, encoded by TAZ1.
- monolysocardiolipin (2-18:1, 3-16:0, 4-18:1) + phosphatidylcholine (1-16:1, 2-18:1) -> 1-acylglycerophosphocholine (16:1) + cardiolipin (1-18:1, 2-18:1, 3-16:0, 4-18:1) in the mitochondrial membrane. MLCL (2-18:1, 3-16:0, 4-18:1):PC (1-16:1, 2-18:1) acyltransferase, mitochondrial membrane, encoded by TAZ1.
- 1-acylglycerophosphocholine (16:1) + cardiolipin (1-18:1, 2-18:1, 3-16:0, 4-18:1) -> monolysocardiolipin (2-18:1, 3-16:0, 4-18:1) + phosphatidylcholine (1-16:1, 2-18:1) in the mitochondrial membrane. MLCL (2-18:1, 3-16:0, 4-18:1):PC (1-16:1, 2-18:1) acyltransferase, mitochondrial membrane, encoded by TAZ1.
- monolysocardiolipin (2-18:1, 3-16:0, 4-18:1) + phosphatidylcholine (1-18:0, 2-18:1) -> 1-acylglycerophosphocholine (18:0) + cardiolipin (1-18:1, 2-18:1, 3-16:0, 4-18:1) in the mitochondrial membrane. MLCL (2-18:1, 3-16:0, 4-18:1):PC (1-18:0, 2-18:1) acyltransferase, mitochondrial membrane, encoded by TAZ1.
- 1-acylglycerophosphocholine (18:0) + cardiolipin (1-18:1, 2-18:1, 3-18:0, 4-16:1) -> monolysocardiolipin (2-18:1, 3-18:0, 4-16:1) + phosphatidylcholine (1-18:0, 2-18:1) in the mitochondrial membrane. MLCL (2-18:1, 3-18:0, 4-16:1):PC (1-18:0, 2-18:1) acyltransferase, mitochondrial membrane, encoded by TAZ1.
- monolysocardiolipin (2-18:1, 3-16:1, 4-18:1) + phosphatidylcholine (1-18:0, 2-18:1) -> 1-acylglycerophosphocholine (18:0) + cardiolipin (1-18:1, 2-18:1, 3-16:1, 4-18:1) in the mitochondrial membrane. MLCL (2-18:1, 3-16:1, 4-18:1):PC (1-18:0, 2-18:1) acyltransferase, mitochondrial membrane, encoded by TAZ1.
- 1-acylglycerophosphocholine (18:0) + cardiolipin (1-18:1, 2-18:1, 3-18:1, 4-16:1) -> monolysocardiolipin (2-18:1, 3-18:1, 4-16:1) + phosphatidylcholine (1-18:0, 2-18:1) in the mitochondrial membrane. MLCL (2-18:1, 3-18:1, 4-16:1):PC (1-18:0, 2-18:1) acyltransferase, mitochondrial membrane, encoded by TAZ1.
- monolysocardiolipin (1-16:0, 2-16:1, 4-16:1) + phosphatidylcholine (1-18:0, 2-18:1) -> cardiolipin (1-16:0, 2-16:1, 3-18:1, 4-16:1) + 1-acylglycerophosphocholine (18:0) in the mitochondrial membrane. MLCL (1-16:0, 2-16:1, 4-16:1):PC (1-18:0, 2-18:1) acyltransferase, mitochondrial membrane, encoded by TAZ1.
- H2O + cardiolipin (1-16:0, 2-16:1, 3-18:1, 4-16:1) -> H+ + palmitate + monolysocardiolipin (2-16:1, 3-18:1, 4-16:1) in the mitochondrial membrane. CL (1-16:0, 2-16:1, 3-18:1, 4-16:1) phospholipase (1-position), mitochondrial membrane, encoded by CLD1.
- cardiolipin (1-16:0, 2-16:1, 3-18:1, 4-16:1) + 1-acylglycerophosphocholine (16:0) -> monolysocardiolipin (1-16:0, 2-16:1, 4-16:1) + phosphatidylcholine (1-16:0, 2-18:1) in the mitochondrial membrane. MLCL (1-16:0, 2-16:1, 4-16:1):PC (1-16:0, 2-18:1) acyltransferase, mitochondrial membrane, encoded by TAZ1.
- monolysocardiolipin (1-16:0, 2-16:1, 4-16:1) + phosphatidylcholine (1-16:0, 2-16:1) -> cardiolipin (1-16:0, 2-16:1, 3-16:1, 4-16:1) + 1-acylglycerophosphocholine (16:0) in the mitochondrial membrane. MLCL (1-16:0, 2-16:1, 4-16:1):PC (1-16:0, 2-16:1) acyltransferase, mitochondrial membrane, encoded by TAZ1.
- H2O + cardiolipin (1-16:0, 2-16:1, 3-16:1, 4-16:1) -> H+ + palmitate + monolysocardiolipin (2-16:1, 3-16:1, 4-16:1) in the mitochondrial membrane. CL (1-16:0, 2-16:1, 3-16:1, 4-16:1) phospholipase (1-position), mitochondrial membrane, encoded by CLD1.
- cardiolipin (1-16:0, 2-16:1, 3-16:1, 4-16:1) + 1-acylglycerophosphocholine (16:0) -> monolysocardiolipin (1-16:0, 2-16:1, 4-16:1) + phosphatidylcholine (1-16:0, 2-16:1) in the mitochondrial membrane. MLCL (1-16:0, 2-16:1, 4-16:1):PC (1-16:0, 2-16:1) acyltransferase, mitochondrial membrane, encoded by TAZ1.
- monolysocardiolipin (1-16:0, 2-16:1, 4-16:1) + phosphatidylcholine (1-16:1, 2-16:1) -> cardiolipin (1-16:0, 2-16:1, 3-16:1, 4-16:1) + 1-acylglycerophosphocholine (16:1) in the mitochondrial membrane. MLCL (1-16:0, 2-16:1, 4-16:1):PC (1-16:1, 2-16:1) acyltransferase, mitochondrial membrane, encoded by TAZ1.
- cardiolipin (1-16:0, 2-16:1, 3-16:1, 4-16:1) + 1-acylglycerophosphocholine (16:1) -> monolysocardiolipin (1-16:0, 2-16:1, 4-16:1) + phosphatidylcholine (1-16:1, 2-16:1) in the mitochondrial membrane. MLCL (1-16:0, 2-16:1, 4-16:1):PC (1-16:1, 2-16:1) acyltransferase, mitochondrial membrane, encoded by TAZ1.
- monolysocardiolipin (1-16:0, 2-16:1, 4-16:1) + phosphatidylcholine (1-18:0, 2-16:1) -> cardiolipin (1-16:0, 2-16:1, 3-16:1, 4-16:1) + 1-acylglycerophosphocholine (18:0) in the mitochondrial membrane. MLCL (1-16:0, 2-16:1, 4-16:1):PC (1-18:0, 2-16:1) acyltransferase, mitochondrial membrane, encoded by TAZ1.
- cardiolipin (1-16:0, 2-16:1, 3-16:1, 4-16:1) + 1-acylglycerophosphocholine (18:0) -> monolysocardiolipin (1-16:0, 2-16:1, 4-16:1) + phosphatidylcholine (1-18:0, 2-16:1) in the mitochondrial membrane. MLCL (1-16:0, 2-16:1, 4-16:1):PC (1-18:0, 2-16:1) acyltransferase, mitochondrial membrane, encoded by TAZ1.
- monolysocardiolipin (1-16:0, 2-16:1, 4-16:1) + phosphatidylcholine (1-18:1, 2-16:1) -> cardiolipin (1-16:0, 2-16:1, 3-16:1, 4-16:1) + 1-acylglycerophosphocholine (18:1) in the mitochondrial membrane. MLCL (1-16:0, 2-16:1, 4-16:1):PC (1-18:1, 2-16:1) acyltransferase, mitochondrial membrane, encoded by TAZ1.
- cardiolipin (1-16:0, 2-16:1, 3-16:1, 4-16:1) + 1-acylglycerophosphocholine (18:1) -> monolysocardiolipin (1-16:0, 2-16:1, 4-16:1) + phosphatidylcholine (1-18:1, 2-16:1) in the mitochondrial membrane. MLCL (1-16:0, 2-16:1, 4-16:1):PC (1-18:1, 2-16:1) acyltransferase, mitochondrial membrane, encoded by TAZ1.
- monolysocardiolipin (1-16:0, 2-16:1, 4-16:1) + phosphatidylcholine (1-16:0, 2-18:1) -> cardiolipin (1-16:0, 2-16:1, 3-18:1, 4-16:1) + 1-acylglycerophosphocholine (16:0) in the mitochondrial membrane. MLCL (1-16:0, 2-16:1, 4-16:1):PC (1-16:0, 2-18:1) acyltransferase, mitochondrial membrane, encoded by TAZ1.
- cardiolipin (1-16:0, 2-16:1, 3-18:1, 4-16:1) + 1-acylglycerophosphocholine (16:1) -> monolysocardiolipin (1-16:0, 2-16:1, 4-16:1) + phosphatidylcholine (1-16:1, 2-18:1) in the mitochondrial membrane. MLCL (1-16:0, 2-16:1, 4-16:1):PC (1-16:1, 2-18:1) acyltransferase, mitochondrial membrane, encoded by TAZ1.
- monolysocardiolipin (1-16:0, 2-16:1, 4-16:1) + phosphatidylcholine (1-16:1, 2-18:1) -> cardiolipin (1-16:0, 2-16:1, 3-18:1, 4-16:1) + 1-acylglycerophosphocholine (16:1) in the mitochondrial membrane. MLCL (1-16:0, 2-16:1, 4-16:1):PC (1-16:1, 2-18:1) acyltransferase, mitochondrial membrane, encoded by TAZ1.
- cardiolipin (1-16:0, 2-16:1, 3-18:1, 4-16:1) + 1-acylglycerophosphocholine (18:0) -> monolysocardiolipin (1-16:0, 2-16:1, 4-16:1) + phosphatidylcholine (1-18:0, 2-18:1) in the mitochondrial membrane. MLCL (1-16:0, 2-16:1, 4-16:1):PC (1-18:0, 2-18:1) acyltransferase, mitochondrial membrane, encoded by TAZ1.
- monolysocardiolipin (1-16:0, 2-16:1, 4-16:1) + phosphatidylcholine (1-18:1, 2-18:1) -> cardiolipin (1-16:0, 2-16:1, 3-18:1, 4-16:1) + 1-acylglycerophosphocholine (18:1) in the mitochondrial membrane. MLCL (1-16:0, 2-16:1, 4-16:1):PC (1-18:1, 2-18:1) acyltransferase, mitochondrial membrane, encoded by TAZ1.
- cardiolipin (1-16:0, 2-16:1, 3-18:1, 4-16:1) + 1-acylglycerophosphocholine (18:1) -> monolysocardiolipin (1-16:0, 2-16:1, 4-16:1) + phosphatidylcholine (1-18:1, 2-18:1) in the mitochondrial membrane. MLCL (1-16:0, 2-16:1, 4-16:1):PC (1-18:1, 2-18:1) acyltransferase, mitochondrial membrane, encoded by TAZ1.
- monolysocardiolipin (2-18:1, 3-16:0, 4-18:1) + phosphatidylcholine (1-18:1, 2-18:1) -> 1-acylglycerophosphocholine (18:1) + cardiolipin (1-18:1, 2-18:1, 3-16:0, 4-18:1) in the mitochondrial membrane. MLCL (2-18:1, 3-16:0, 4-18:1):PC (1-18:1, 2-18:1) acyltransferase, mitochondrial membrane, encoded by TAZ1.
- 1-acylglycerophosphocholine (18:1) + cardiolipin (1-18:1, 2-18:1, 3-18:1, 4-16:1) -> monolysocardiolipin (2-18:1, 3-18:1, 4-16:1) + phosphatidylcholine (1-18:1, 2-18:1) in the mitochondrial membrane. MLCL (2-18:1, 3-18:1, 4-16:1):PC (1-18:1, 2-18:1) acyltransferase, mitochondrial membrane, encoded by TAZ1.
- monolysocardiolipin (2-18:1, 3-16:1, 4-18:1) + phosphatidylcholine (1-18:1, 2-18:1) -> 1-acylglycerophosphocholine (18:1) + cardiolipin (1-18:1, 2-18:1, 3-16:1, 4-18:1) in the mitochondrial membrane. MLCL (2-18:1, 3-16:1, 4-18:1):PC (1-18:1, 2-18:1) acyltransferase, mitochondrial membrane, encoded by TAZ1.
- 1-acylglycerophosphocholine (18:1) + cardiolipin (1-18:1, 2-18:1, 3-16:0, 4-18:1) -> monolysocardiolipin (2-18:1, 3-16:0, 4-18:1) + phosphatidylcholine (1-18:1, 2-18:1) in the mitochondrial membrane. MLCL (2-18:1, 3-16:0, 4-18:1):PC (1-18:1, 2-18:1) acyltransferase, mitochondrial membrane, encoded by TAZ1.
- monolysocardiolipin (1-16:0, 2-16:1, 4-18:1) + phosphatidylcholine (1-18:1, 2-18:1) -> 1-acylglycerophosphocholine (18:1) + cardiolipin (1-16:0, 2-16:1, 3-18:1, 4-18:1) in the mitochondrial membrane. MLCL (1-16:0, 2-16:1, 4-18:1):PC (1-18:1, 2-18:1) acyltransferase, mitochondrial membrane, encoded by TAZ1.
- 1-acylglycerophosphocholine (18:1) + cardiolipin (1-18:1, 2-18:1, 3-16:1, 4-18:1) -> monolysocardiolipin (2-18:1, 3-16:1, 4-18:1) + phosphatidylcholine (1-18:1, 2-18:1) in the mitochondrial membrane. MLCL (2-18:1, 3-16:1, 4-18:1):PC (1-18:1, 2-18:1) acyltransferase, mitochondrial membrane, encoded by TAZ1.
- monolysocardiolipin (2-18:1, 3-16:1, 4-18:1) + phosphatidylcholine (1-16:0, 2-18:1) -> 1-acylglycerophosphocholine (16:0) + cardiolipin (1-18:1, 2-18:1, 3-16:1, 4-18:1) in the mitochondrial membrane. MLCL (2-18:1, 3-16:1, 4-18:1):PC (1-16:0, 2-18:1) acyltransferase, mitochondrial membrane, encoded by TAZ1.
- 1-acylglycerophosphocholine (16:0) + cardiolipin (1-18:1, 2-18:1, 3-16:1, 4-18:1) -> monolysocardiolipin (2-18:1, 3-16:1, 4-18:1) + phosphatidylcholine (1-16:0, 2-18:1) in the mitochondrial membrane. MLCL (2-18:1, 3-16:1, 4-18:1):PC (1-16:0, 2-18:1) acyltransferase, mitochondrial membrane, encoded by TAZ1.
- monolysocardiolipin (2-18:1, 3-16:1, 4-18:1) + phosphatidylcholine (1-16:1, 2-18:1) -> 1-acylglycerophosphocholine (16:1) + cardiolipin (1-18:1, 2-18:1, 3-16:1, 4-18:1) in the mitochondrial membrane. MLCL (2-18:1, 3-16:1, 4-18:1):PC (1-16:1, 2-18:1) acyltransferase, mitochondrial membrane, encoded by TAZ1.
- 1-acylglycerophosphocholine (16:1) + cardiolipin (1-18:1, 2-18:1, 3-16:1, 4-18:1) -> monolysocardiolipin (2-18:1, 3-16:1, 4-18:1) + phosphatidylcholine (1-16:1, 2-18:1) in the mitochondrial membrane. MLCL (2-18:1, 3-16:1, 4-18:1):PC (1-16:1, 2-18:1) acyltransferase, mitochondrial membrane, encoded by TAZ1.
- monolysocardiolipin (1-16:0, 2-16:1, 4-18:1) + phosphatidylcholine (1-16:1, 2-18:1) -> 1-acylglycerophosphocholine (16:1) + cardiolipin (1-16:0, 2-16:1, 3-18:1, 4-18:1) in the mitochondrial membrane. MLCL (1-16:0, 2-16:1, 4-18:1):PC (1-16:1, 2-18:1) acyltransferase, mitochondrial membrane, encoded by TAZ1.
- cardiolipin (1-16:0, 2-16:1, 3-16:1, 4-18:1) + 1-acylglycerophosphocholine (16:1) -> monolysocardiolipin (1-16:0, 2-16:1, 4-18:1) + phosphatidylcholine (1-16:1, 2-16:1) in the mitochondrial membrane. MLCL (1-16:0, 2-16:1, 4-18:1):PC (1-16:1, 2-16:1) acyltransferase, mitochondrial membrane, encoded by TAZ1.
- monolysocardiolipin (1-16:0, 2-16:1, 4-18:1) + phosphatidylcholine (1-16:0, 2-16:1) -> cardiolipin (1-16:0, 2-16:1, 3-16:1, 4-18:1) + 1-acylglycerophosphocholine (16:0) in the mitochondrial membrane. MLCL (1-16:0, 2-16:1, 4-18:1):PC (1-16:0, 2-16:1) acyltransferase, mitochondrial membrane, encoded by TAZ1.
- cardiolipin (1-16:0, 2-16:1, 3-16:1, 4-18:1) + 1-acylglycerophosphocholine (16:0) -> monolysocardiolipin (1-16:0, 2-16:1, 4-18:1) + phosphatidylcholine (1-16:0, 2-16:1) in the mitochondrial membrane. MLCL (1-16:0, 2-16:1, 4-18:1):PC (1-16:0, 2-16:1) acyltransferase, mitochondrial membrane, encoded by TAZ1.
- monolysocardiolipin (1-16:0, 2-16:1, 4-18:1) + phosphatidylcholine (1-16:1, 2-16:1) -> cardiolipin (1-16:0, 2-16:1, 3-16:1, 4-18:1) + 1-acylglycerophosphocholine (16:1) in the mitochondrial membrane. MLCL (1-16:0, 2-16:1, 4-18:1):PC (1-16:1, 2-16:1) acyltransferase, mitochondrial membrane, encoded by TAZ1.
- cardiolipin (1-16:0, 2-16:1, 3-16:1, 4-18:1) + 1-acylglycerophosphocholine (18:0) -> monolysocardiolipin (1-16:0, 2-16:1, 4-18:1) + phosphatidylcholine (1-18:0, 2-16:1) in the mitochondrial membrane. MLCL (1-16:0, 2-16:1, 4-18:1):PC (1-18:0, 2-16:1) acyltransferase, mitochondrial membrane, encoded by TAZ1.
- monolysocardiolipin (1-16:0, 2-16:1, 4-18:1) + phosphatidylcholine (1-18:0, 2-16:1) -> cardiolipin (1-16:0, 2-16:1, 3-16:1, 4-18:1) + 1-acylglycerophosphocholine (18:0) in the mitochondrial membrane. MLCL (1-16:0, 2-16:1, 4-18:1):PC (1-18:0, 2-16:1) acyltransferase, mitochondrial membrane, encoded by TAZ1.
- cardiolipin (1-16:0, 2-16:1, 3-16:1, 4-18:1) + 1-acylglycerophosphocholine (18:1) -> monolysocardiolipin (1-16:0, 2-16:1, 4-18:1) + phosphatidylcholine (1-18:1, 2-16:1) in the mitochondrial membrane. MLCL (1-16:0, 2-16:1, 4-18:1):PC (1-18:1, 2-16:1) acyltransferase, mitochondrial membrane, encoded by TAZ1.
- monolysocardiolipin (1-16:0, 2-16:1, 4-18:1) + phosphatidylcholine (1-18:1, 2-16:1) -> cardiolipin (1-16:0, 2-16:1, 3-16:1, 4-18:1) + 1-acylglycerophosphocholine (18:1) in the mitochondrial membrane. MLCL (1-16:0, 2-16:1, 4-18:1):PC (1-18:1, 2-16:1) acyltransferase, mitochondrial membrane, encoded by TAZ1.
- 1-acylglycerophosphocholine (18:1) + cardiolipin (1-16:0, 2-16:1, 3-18:1, 4-18:1) -> monolysocardiolipin (1-16:0, 2-16:1, 4-18:1) + phosphatidylcholine (1-18:1, 2-18:1) in the mitochondrial membrane. MLCL (1-16:0, 2-16:1, 4-18:1):PC (1-18:1, 2-18:1) acyltransferase, mitochondrial membrane, encoded by TAZ1.
- monolysocardiolipin (1-16:0, 2-16:1, 4-18:1) + phosphatidylcholine (1-16:0, 2-18:1) -> 1-acylglycerophosphocholine (16:0) + cardiolipin (1-16:0, 2-16:1, 3-18:1, 4-18:1) in the mitochondrial membrane. MLCL (1-16:0, 2-16:1, 4-18:1):PC (1-16:0, 2-18:1) acyltransferase, mitochondrial membrane, encoded by TAZ1.
- 1-acylglycerophosphocholine (16:0) + cardiolipin (1-16:0, 2-16:1, 3-18:1, 4-18:1) -> monolysocardiolipin (1-16:0, 2-16:1, 4-18:1) + phosphatidylcholine (1-16:0, 2-18:1) in the mitochondrial membrane. MLCL (1-16:0, 2-16:1, 4-18:1):PC (1-16:0, 2-18:1) acyltransferase, mitochondrial membrane, encoded by TAZ1.
- monolysocardiolipin (1-16:0, 2-16:1, 4-18:1) + phosphatidylcholine (1-18:0, 2-18:1) -> 1-acylglycerophosphocholine (18:0) + cardiolipin (1-16:0, 2-16:1, 3-18:1, 4-18:1) in the mitochondrial membrane. MLCL (1-16:0, 2-16:1, 4-18:1):PC (1-18:0, 2-18:1) acyltransferase, mitochondrial membrane, encoded by TAZ1.
- 1-acylglycerophosphocholine (18:0) + cardiolipin (1-18:1, 2-18:1, 3-16:0, 4-18:1) -> monolysocardiolipin (2-18:1, 3-16:0, 4-18:1) + phosphatidylcholine (1-18:0, 2-18:1) in the mitochondrial membrane. MLCL (2-18:1, 3-16:0, 4-18:1):PC (1-18:0, 2-18:1) acyltransferase, mitochondrial membrane, encoded by TAZ1.
- monolysocardiolipin (1-16:1, 2-16:1, 4-18:1) + phosphatidylcholine (1-18:0, 2-18:1) -> 1-acylglycerophosphocholine (18:0) + cardiolipin (1-16:1, 2-16:1, 3-18:1, 4-18:1) in the mitochondrial membrane. MLCL (1-16:1, 2-16:1, 4-18:1):PC (1-18:0, 2-18:1) acyltransferase, mitochondrial membrane, encoded by TAZ1.
- 1-acylglycerophosphocholine (18:0) + cardiolipin (1-18:1, 2-18:1, 3-16:1, 4-18:1) -> monolysocardiolipin (2-18:1, 3-16:1, 4-18:1) + phosphatidylcholine (1-18:0, 2-18:1) in the mitochondrial membrane. MLCL (2-18:1, 3-16:1, 4-18:1):PC (1-18:0, 2-18:1) acyltransferase, mitochondrial membrane, encoded by TAZ1.
- monolysocardiolipin (1-18:0, 2-16:1, 4-16:1) + phosphatidylcholine (1-18:0, 2-18:1) -> cardiolipin (1-18:0, 2-16:1, 3-18:1, 4-16:1) + 1-acylglycerophosphocholine (18:0) in the mitochondrial membrane. MLCL (1-18:0, 2-16:1, 4-16:1):PC (1-18:0, 2-18:1) acyltransferase, mitochondrial membrane, encoded by TAZ1.
- H2O + cardiolipin (1-18:0, 2-16:1, 3-18:1, 4-16:1) -> H+ + monolysocardiolipin (2-16:1, 3-18:1, 4-16:1) + stearate in the mitochondrial membrane. CL (1-18:0, 2-16:1, 3-18:1, 4-16:1) phospholipase (1-position), mitochondrial membrane, encoded by CLD1.
- cardiolipin (1-18:0, 2-16:1, 3-18:1, 4-16:1) + 1-acylglycerophosphocholine (16:0) -> monolysocardiolipin (1-18:0, 2-16:1, 4-16:1) + phosphatidylcholine (1-16:0, 2-18:1) in the mitochondrial membrane. MLCL (1-18:0, 2-16:1, 4-16:1):PC (1-16:0, 2-18:1) acyltransferase, mitochondrial membrane, encoded by TAZ1.
- monolysocardiolipin (1-18:0, 2-16:1, 4-16:1) + phosphatidylcholine (1-16:0, 2-16:1) -> cardiolipin (1-18:0, 2-16:1, 3-16:1, 4-16:1) + 1-acylglycerophosphocholine (16:0) in the mitochondrial membrane. MLCL (1-18:0, 2-16:1, 4-16:1):PC (1-16:0, 2-16:1) acyltransferase, mitochondrial membrane, encoded by TAZ1.
- H2O + cardiolipin (1-18:0, 2-16:1, 3-16:1, 4-16:1) -> H+ + monolysocardiolipin (2-16:1, 3-16:1, 4-16:1) + stearate in the mitochondrial membrane. CL (1-18:0, 2-16:1, 3-16:1, 4-16:1) phospholipase (1-position), mitochondrial membrane, encoded by CLD1.
- cardiolipin (1-18:0, 2-16:1, 3-16:1, 4-16:1) + 1-acylglycerophosphocholine (16:0) -> monolysocardiolipin (1-18:0, 2-16:1, 4-16:1) + phosphatidylcholine (1-16:0, 2-16:1) in the mitochondrial membrane. MLCL (1-18:0, 2-16:1, 4-16:1):PC (1-16:0, 2-16:1) acyltransferase, mitochondrial membrane, encoded by TAZ1.
- monolysocardiolipin (1-18:0, 2-16:1, 4-16:1) + phosphatidylcholine (1-16:1, 2-16:1) -> cardiolipin (1-18:0, 2-16:1, 3-16:1, 4-16:1) + 1-acylglycerophosphocholine (16:1) in the mitochondrial membrane. MLCL (1-18:0, 2-16:1, 4-16:1):PC (1-16:1, 2-16:1) acyltransferase, mitochondrial membrane, encoded by TAZ1.
- cardiolipin (1-18:0, 2-16:1, 3-16:1, 4-16:1) + 1-acylglycerophosphocholine (16:1) -> monolysocardiolipin (1-18:0, 2-16:1, 4-16:1) + phosphatidylcholine (1-16:1, 2-16:1) in the mitochondrial membrane. MLCL (1-18:0, 2-16:1, 4-16:1):PC (1-16:1, 2-16:1) acyltransferase, mitochondrial membrane, encoded by TAZ1.
- monolysocardiolipin (1-18:0, 2-16:1, 4-16:1) + phosphatidylcholine (1-18:0, 2-16:1) -> cardiolipin (1-18:0, 2-16:1, 3-16:1, 4-16:1) + 1-acylglycerophosphocholine (18:0) in the mitochondrial membrane. MLCL (1-18:0, 2-16:1, 4-16:1):PC (1-18:0, 2-16:1) acyltransferase, mitochondrial membrane, encoded by TAZ1.
- cardiolipin (1-18:0, 2-16:1, 3-16:1, 4-16:1) + 1-acylglycerophosphocholine (18:0) -> monolysocardiolipin (1-18:0, 2-16:1, 4-16:1) + phosphatidylcholine (1-18:0, 2-16:1) in the mitochondrial membrane. MLCL (1-18:0, 2-16:1, 4-16:1):PC (1-18:0, 2-16:1) acyltransferase, mitochondrial membrane, encoded by TAZ1.
- monolysocardiolipin (1-18:0, 2-16:1, 4-16:1) + phosphatidylcholine (1-18:1, 2-16:1) -> cardiolipin (1-18:0, 2-16:1, 3-16:1, 4-16:1) + 1-acylglycerophosphocholine (18:1) in the mitochondrial membrane. MLCL (1-18:0, 2-16:1, 4-16:1):PC (1-18:1, 2-16:1) acyltransferase, mitochondrial membrane, encoded by TAZ1.
- cardiolipin (1-18:0, 2-16:1, 3-16:1, 4-16:1) + 1-acylglycerophosphocholine (18:1) -> monolysocardiolipin (1-18:0, 2-16:1, 4-16:1) + phosphatidylcholine (1-18:1, 2-16:1) in the mitochondrial membrane. MLCL (1-18:0, 2-16:1, 4-16:1):PC (1-18:1, 2-16:1) acyltransferase, mitochondrial membrane, encoded by TAZ1.
- monolysocardiolipin (1-18:0, 2-16:1, 4-16:1) + phosphatidylcholine (1-16:0, 2-18:1) -> cardiolipin (1-18:0, 2-16:1, 3-18:1, 4-16:1) + 1-acylglycerophosphocholine (16:0) in the mitochondrial membrane. MLCL (1-18:0, 2-16:1, 4-16:1):PC (1-16:0, 2-18:1) acyltransferase, mitochondrial membrane, encoded by TAZ1.
- cardiolipin (1-18:0, 2-16:1, 3-18:1, 4-16:1) + 1-acylglycerophosphocholine (16:1) -> monolysocardiolipin (1-18:0, 2-16:1, 4-16:1) + phosphatidylcholine (1-16:1, 2-18:1) in the mitochondrial membrane. MLCL (1-18:0, 2-16:1, 4-16:1):PC (1-16:1, 2-18:1) acyltransferase, mitochondrial membrane, encoded by TAZ1.
- monolysocardiolipin (1-18:0, 2-16:1, 4-16:1) + phosphatidylcholine (1-16:1, 2-18:1) -> cardiolipin (1-18:0, 2-16:1, 3-18:1, 4-16:1) + 1-acylglycerophosphocholine (16:1) in the mitochondrial membrane. MLCL (1-18:0, 2-16:1, 4-16:1):PC (1-16:1, 2-18:1) acyltransferase, mitochondrial membrane, encoded by TAZ1.
- cardiolipin (1-18:0, 2-16:1, 3-18:1, 4-16:1) + 1-acylglycerophosphocholine (18:0) -> monolysocardiolipin (1-18:0, 2-16:1, 4-16:1) + phosphatidylcholine (1-18:0, 2-18:1) in the mitochondrial membrane. MLCL (1-18:0, 2-16:1, 4-16:1):PC (1-18:0, 2-18:1) acyltransferase, mitochondrial membrane, encoded by TAZ1.
- monolysocardiolipin (1-18:0, 2-16:1, 4-16:1) + phosphatidylcholine (1-18:1, 2-18:1) -> cardiolipin (1-18:0, 2-16:1, 3-18:1, 4-16:1) + 1-acylglycerophosphocholine (18:1) in the mitochondrial membrane. MLCL (1-18:0, 2-16:1, 4-16:1):PC (1-18:1, 2-18:1) acyltransferase, mitochondrial membrane, encoded by TAZ1.
- cardiolipin (1-18:0, 2-16:1, 3-18:1, 4-16:1) + 1-acylglycerophosphocholine (18:1) -> monolysocardiolipin (1-18:0, 2-16:1, 4-16:1) + phosphatidylcholine (1-18:1, 2-18:1) in the mitochondrial membrane. MLCL (1-18:0, 2-16:1, 4-16:1):PC (1-18:1, 2-18:1) acyltransferase, mitochondrial membrane, encoded by TAZ1.
- monolysocardiolipin (1-16:1, 2-16:1, 4-18:1) + phosphatidylcholine (1-18:1, 2-18:1) -> 1-acylglycerophosphocholine (18:1) + cardiolipin (1-16:1, 2-16:1, 3-18:1, 4-18:1) in the mitochondrial membrane. MLCL (1-16:1, 2-16:1, 4-18:1):PC (1-18:1, 2-18:1) acyltransferase, mitochondrial membrane, encoded by TAZ1.
- 1-acylglycerophosphocholine (18:1) + cardiolipin (1-16:1, 2-16:1, 3-18:1, 4-18:1) -> monolysocardiolipin (1-16:1, 2-16:1, 4-18:1) + phosphatidylcholine (1-18:1, 2-18:1) in the mitochondrial membrane. MLCL (1-16:1, 2-16:1, 4-18:1):PC (1-18:1, 2-18:1) acyltransferase, mitochondrial membrane, encoded by TAZ1.
- monolysocardiolipin (1-16:1, 2-16:1, 4-18:1) + phosphatidylcholine (1-16:1, 2-18:1) -> 1-acylglycerophosphocholine (16:1) + cardiolipin (1-16:1, 2-16:1, 3-18:1, 4-18:1) in the mitochondrial membrane. MLCL (1-16:1, 2-16:1, 4-18:1):PC (1-16:1, 2-18:1) acyltransferase, mitochondrial membrane, encoded by TAZ1.
- 1-acylglycerophosphocholine (16:1) + cardiolipin (1-16:0, 2-16:1, 3-18:1, 4-18:1) -> monolysocardiolipin (1-16:0, 2-16:1, 4-18:1) + phosphatidylcholine (1-16:1, 2-18:1) in the mitochondrial membrane. MLCL (1-16:0, 2-16:1, 4-18:1):PC (1-16:1, 2-18:1) acyltransferase, mitochondrial membrane, encoded by TAZ1.
- monolysocardiolipin (1-18:0, 2-16:1, 4-18:1) + phosphatidylcholine (1-16:1, 2-18:1) -> 1-acylglycerophosphocholine (16:1) + cardiolipin (1-18:0, 2-16:1, 3-18:1, 4-18:1) in the mitochondrial membrane. MLCL (1-18:0, 2-16:1, 4-18:1):PC (1-16:1, 2-18:1) acyltransferase, mitochondrial membrane, encoded by TAZ1.
- 1-acylglycerophosphocholine (16:1) + cardiolipin (1-16:1, 2-16:1, 3-18:1, 4-18:1) -> monolysocardiolipin (1-16:1, 2-16:1, 4-18:1) + phosphatidylcholine (1-16:1, 2-18:1) in the mitochondrial membrane. MLCL (1-16:1, 2-16:1, 4-18:1):PC (1-16:1, 2-18:1) acyltransferase, mitochondrial membrane, encoded by TAZ1.
- monolysocardiolipin (1-18:1, 2-16:1, 4-18:1) + phosphatidylcholine (1-16:1, 2-18:1) -> 1-acylglycerophosphocholine (16:1) + cardiolipin (1-18:1, 2-16:1, 3-18:1, 4-18:1) in the mitochondrial membrane. MLCL (1-18:1, 2-16:1, 4-18:1):PC (1-16:1, 2-18:1) acyltransferase, mitochondrial membrane, encoded by TAZ1.
- cardiolipin (1-18:0, 2-16:1, 3-16:1, 4-18:1) + 1-acylglycerophosphocholine (16:1) -> monolysocardiolipin (1-18:0, 2-16:1, 4-18:1) + phosphatidylcholine (1-16:1, 2-16:1) in the mitochondrial membrane. MLCL (1-18:0, 2-16:1, 4-18:1):PC (1-16:1, 2-16:1) acyltransferase, mitochondrial membrane, encoded by TAZ1.
- monolysocardiolipin (1-18:0, 2-16:1, 4-18:1) + phosphatidylcholine (1-16:0, 2-16:1) -> cardiolipin (1-18:0, 2-16:1, 3-16:1, 4-18:1) + 1-acylglycerophosphocholine (16:0) in the mitochondrial membrane. MLCL (1-18:0, 2-16:1, 4-18:1):PC (1-16:0, 2-16:1) acyltransferase, mitochondrial membrane, encoded by TAZ1.
- H2O + cardiolipin (1-18:0, 2-16:1, 3-16:1, 4-18:1) -> H+ + monolysocardiolipin (2-16:1, 3-16:1, 4-18:1) + stearate in the mitochondrial membrane. CL (1-18:0, 2-16:1, 3-16:1, 4-18:1) phospholipase (1-position), mitochondrial membrane, encoded by CLD1.
- cardiolipin (1-18:0, 2-16:1, 3-16:1, 4-18:1) + 1-acylglycerophosphocholine (16:0) -> monolysocardiolipin (1-18:0, 2-16:1, 4-18:1) + phosphatidylcholine (1-16:0, 2-16:1) in the mitochondrial membrane. MLCL (1-18:0, 2-16:1, 4-18:1):PC (1-16:0, 2-16:1) acyltransferase, mitochondrial membrane, encoded by TAZ1.
- monolysocardiolipin (1-18:0, 2-16:1, 4-18:1) + phosphatidylcholine (1-16:1, 2-16:1) -> cardiolipin (1-18:0, 2-16:1, 3-16:1, 4-18:1) + 1-acylglycerophosphocholine (16:1) in the mitochondrial membrane. MLCL (1-18:0, 2-16:1, 4-18:1):PC (1-16:1, 2-16:1) acyltransferase, mitochondrial membrane, encoded by TAZ1.
- cardiolipin (1-18:0, 2-16:1, 3-16:1, 4-18:1) + 1-acylglycerophosphocholine (18:0) -> monolysocardiolipin (1-18:0, 2-16:1, 4-18:1) + phosphatidylcholine (1-18:0, 2-16:1) in the mitochondrial membrane. MLCL (1-18:0, 2-16:1, 4-18:1):PC (1-18:0, 2-16:1) acyltransferase, mitochondrial membrane, encoded by TAZ1.
- monolysocardiolipin (1-18:0, 2-16:1, 4-18:1) + phosphatidylcholine (1-18:0, 2-16:1) -> cardiolipin (1-18:0, 2-16:1, 3-16:1, 4-18:1) + 1-acylglycerophosphocholine (18:0) in the mitochondrial membrane. MLCL (1-18:0, 2-16:1, 4-18:1):PC (1-18:0, 2-16:1) acyltransferase, mitochondrial membrane, encoded by TAZ1.
- cardiolipin (1-18:0, 2-16:1, 3-16:1, 4-18:1) + 1-acylglycerophosphocholine (18:1) -> monolysocardiolipin (1-18:0, 2-16:1, 4-18:1) + phosphatidylcholine (1-18:1, 2-16:1) in the mitochondrial membrane. MLCL (1-18:0, 2-16:1, 4-18:1):PC (1-18:1, 2-16:1) acyltransferase, mitochondrial membrane, encoded by TAZ1.
- monolysocardiolipin (1-18:0, 2-16:1, 4-18:1) + phosphatidylcholine (1-18:1, 2-16:1) -> cardiolipin (1-18:0, 2-16:1, 3-16:1, 4-18:1) + 1-acylglycerophosphocholine (18:1) in the mitochondrial membrane. MLCL (1-18:0, 2-16:1, 4-18:1):PC (1-18:1, 2-16:1) acyltransferase, mitochondrial membrane, encoded by TAZ1.
- 1-acylglycerophosphocholine (18:1) + cardiolipin (1-18:0, 2-16:1, 3-18:1, 4-18:1) -> monolysocardiolipin (1-18:0, 2-16:1, 4-18:1) + phosphatidylcholine (1-18:1, 2-18:1) in the mitochondrial membrane. MLCL (1-18:0, 2-16:1, 4-18:1):PC (1-18:1, 2-18:1) acyltransferase, mitochondrial membrane, encoded by TAZ1.
- monolysocardiolipin (1-18:0, 2-16:1, 4-18:1) + phosphatidylcholine (1-16:0, 2-18:1) -> 1-acylglycerophosphocholine (16:0) + cardiolipin (1-18:0, 2-16:1, 3-18:1, 4-18:1) in the mitochondrial membrane. MLCL (1-18:0, 2-16:1, 4-18:1):PC (1-16:0, 2-18:1) acyltransferase, mitochondrial membrane, encoded by TAZ1.
- 1-acylglycerophosphocholine (16:0) + cardiolipin (1-16:1, 2-16:1, 3-18:1, 4-18:1) -> monolysocardiolipin (1-16:1, 2-16:1, 4-18:1) + phosphatidylcholine (1-16:0, 2-18:1) in the mitochondrial membrane. MLCL (1-16:1, 2-16:1, 4-18:1):PC (1-16:0, 2-18:1) acyltransferase, mitochondrial membrane, encoded by TAZ1.
- monolysocardiolipin (1-16:0, 2-18:1, 4-16:1) + phosphatidylcholine (1-16:0, 2-18:1) -> cardiolipin (1-16:0, 2-18:1, 3-18:1, 4-16:1) + 1-acylglycerophosphocholine (16:0) in the mitochondrial membrane. MLCL (1-16:0, 2-18:1, 4-16:1):PC (1-16:0, 2-18:1) acyltransferase, mitochondrial membrane, encoded by TAZ1.
- H2O + cardiolipin (1-16:0, 2-18:1, 3-18:1, 4-16:1) -> H+ + palmitate + monolysocardiolipin (2-18:1, 3-18:1, 4-16:1) in the mitochondrial membrane. CL (1-16:0, 2-18:1, 3-18:1, 4-16:1) phospholipase (1-position), mitochondrial membrane, encoded by CLD1.
- cardiolipin (1-16:0, 2-18:1, 3-18:1, 4-16:1) + 1-acylglycerophosphocholine (16:0) -> monolysocardiolipin (1-16:0, 2-18:1, 4-16:1) + phosphatidylcholine (1-16:0, 2-18:1) in the mitochondrial membrane. MLCL (1-16:0, 2-18:1, 4-16:1):PC (1-16:0, 2-18:1) acyltransferase, mitochondrial membrane, encoded by TAZ1.
- monolysocardiolipin (1-16:0, 2-18:1, 4-16:1) + phosphatidylcholine (1-16:0, 2-16:1) -> cardiolipin (1-16:0, 2-18:1, 3-16:1, 4-16:1) + 1-acylglycerophosphocholine (16:0) in the mitochondrial membrane. MLCL (1-16:0, 2-18:1, 4-16:1):PC (1-16:0, 2-16:1) acyltransferase, mitochondrial membrane, encoded by TAZ1.
- H2O + cardiolipin (1-16:0, 2-18:1, 3-16:1, 4-16:1) -> H+ + palmitate + monolysocardiolipin (2-18:1, 3-16:1, 4-16:1) in the mitochondrial membrane. CL (1-16:0, 2-18:1, 3-16:1, 4-16:1) phospholipase (1-position), mitochondrial membrane, encoded by CLD1.
- cardiolipin (1-16:0, 2-18:1, 3-16:1, 4-16:1) + 1-acylglycerophosphocholine (16:0) -> monolysocardiolipin (1-16:0, 2-18:1, 4-16:1) + phosphatidylcholine (1-16:0, 2-16:1) in the mitochondrial membrane. MLCL (1-16:0, 2-18:1, 4-16:1):PC (1-16:0, 2-16:1) acyltransferase, mitochondrial membrane, encoded by TAZ1.
- monolysocardiolipin (1-16:0, 2-18:1, 4-16:1) + phosphatidylcholine (1-16:1, 2-16:1) -> cardiolipin (1-16:0, 2-18:1, 3-16:1, 4-16:1) + 1-acylglycerophosphocholine (16:1) in the mitochondrial membrane. MLCL (1-16:0, 2-18:1, 4-16:1):PC (1-16:1, 2-16:1) acyltransferase, mitochondrial membrane, encoded by TAZ1.
- cardiolipin (1-16:0, 2-18:1, 3-16:1, 4-16:1) + 1-acylglycerophosphocholine (16:1) -> monolysocardiolipin (1-16:0, 2-18:1, 4-16:1) + phosphatidylcholine (1-16:1, 2-16:1) in the mitochondrial membrane. MLCL (1-16:0, 2-18:1, 4-16:1):PC (1-16:1, 2-16:1) acyltransferase, mitochondrial membrane, encoded by TAZ1.
- monolysocardiolipin (1-16:0, 2-18:1, 4-16:1) + phosphatidylcholine (1-18:0, 2-16:1) -> cardiolipin (1-16:0, 2-18:1, 3-16:1, 4-16:1) + 1-acylglycerophosphocholine (18:0) in the mitochondrial membrane. MLCL (1-16:0, 2-18:1, 4-16:1):PC (1-18:0, 2-16:1) acyltransferase, mitochondrial membrane, encoded by TAZ1.
- cardiolipin (1-16:0, 2-18:1, 3-16:1, 4-16:1) + 1-acylglycerophosphocholine (18:0) -> monolysocardiolipin (1-16:0, 2-18:1, 4-16:1) + phosphatidylcholine (1-18:0, 2-16:1) in the mitochondrial membrane. MLCL (1-16:0, 2-18:1, 4-16:1):PC (1-18:0, 2-16:1) acyltransferase, mitochondrial membrane, encoded by TAZ1.
- monolysocardiolipin (1-16:0, 2-18:1, 4-16:1) + phosphatidylcholine (1-18:1, 2-16:1) -> cardiolipin (1-16:0, 2-18:1, 3-16:1, 4-16:1) + 1-acylglycerophosphocholine (18:1) in the mitochondrial membrane. MLCL (1-16:0, 2-18:1, 4-16:1):PC (1-18:1, 2-16:1) acyltransferase, mitochondrial membrane, encoded by TAZ1.
- cardiolipin (1-16:0, 2-18:1, 3-16:1, 4-16:1) + 1-acylglycerophosphocholine (18:1) -> monolysocardiolipin (1-16:0, 2-18:1, 4-16:1) + phosphatidylcholine (1-18:1, 2-16:1) in the mitochondrial membrane. MLCL (1-16:0, 2-18:1, 4-16:1):PC (1-18:1, 2-16:1) acyltransferase, mitochondrial membrane, encoded by TAZ1.
- monolysocardiolipin (1-16:0, 2-18:1, 4-16:1) + phosphatidylcholine (1-16:1, 2-18:1) -> cardiolipin (1-16:0, 2-18:1, 3-18:1, 4-16:1) + 1-acylglycerophosphocholine (16:1) in the mitochondrial membrane. MLCL (1-16:0, 2-18:1, 4-16:1):PC (1-16:1, 2-18:1) acyltransferase, mitochondrial membrane, encoded by TAZ1.
- cardiolipin (1-16:0, 2-18:1, 3-18:1, 4-16:1) + 1-acylglycerophosphocholine (16:1) -> monolysocardiolipin (1-16:0, 2-18:1, 4-16:1) + phosphatidylcholine (1-16:1, 2-18:1) in the mitochondrial membrane. MLCL (1-16:0, 2-18:1, 4-16:1):PC (1-16:1, 2-18:1) acyltransferase, mitochondrial membrane, encoded by TAZ1.